One subsystem of Path2Models BMID000000140551, a genome-scale metabolic model of Thermus scotoductus (strain ATCC 700910 / SA-01): 4 reactions and 3 genes.
The model assigns no subsystems; reactions are grouped by the KEGG pathway of their KEGG reaction, so a group may be only a fragment of its pathway. Arrows are two-way because the pipeline did not curate directions.

1. 3-methylcrotonyl-CoA:acetyl-CoA C-acyltransferase, EC 2.3.1.16
   CoA + 5-methyl-3-oxo-4-hexenoyl-CoA <=> acetyl-CoA(4-) + 3-methylbut-2-enoyl-CoA  (intracellular)
   Genes: TSC_c13190

2. 7-methyl-3-oxo-6-octenoyl-CoA:acetyl-CoA C-acyltransferase, EC 2.3.1.-, 2.3.1.16
   CoA + 7-methyl-3-oxooct-6-enoyl-CoA OK <=> acetyl-CoA(4-) + 5-methylhex-4-enoyl-CoA  (intracellular)
   Genes: TSC_c13190

3. 3-hydroxy-5-methylhex-4-enoyl-CoA hydro-lyase, EC 4.2.1.-, 4.2.1.17
   H2O + (2E)-5-methylhexa-2,4-dienoyl-CoA <=> 3-hydroxy-5-methylhex-4-enoyl-CoA  (intracellular)
   Genes: TSC_c22580

4. 3-hydroxy-3-(4-methylpent-3-en-1-yl)glutaryl-CoA acetate-lyase (7-methyl-3-oxooct-6-enoyl-CoA-forming), EC 4.1.3.26, 4.1.3.4
   4 H(+) + acetate + 7-methyl-3-oxooct-6-enoyl-CoA OK <=> 4 H(+) + 3-hydroxy-3-(4-methylpent-3-en-1-yl)glutaryl-CoA(5-)  (intracellular)
   Genes: TSC_c19410

Genes: TSC_c13190, TSC_c22580, TSC_c19410

Subsystem: Geraniol degradation